A KEGG organism pathway
Organism: Nitrincola iocasae (Prokaryotes > Bacteria > other Gammaproteobacteria > Nitrincola)
The steps and any description are KEGG's general ones. This genome's genes are matched to them by orthology.

Reaction sequence 1:
Step 1: CO2 + D-Ribulose 1,5-bisphosphate => 3-Phospho-D-glycerate. D-Ribulose 1,5-bisphosphate + CO2 + H2O <=> 2 3-Phospho-D-glycerate (R00024, EC 4.1.1.39). Catalysed by ribulose-bisphosphate carboxylase large chain: F5I99_09385.
Step 2: 3-Phospho-D-glycerate <=> 3-Phospho-D-glyceroyl phosphate. ATP + 3-Phospho-D-glycerate <=> ADP + 3-Phospho-D-glyceroyl phosphate (R01512, EC 2.7.2.3). Catalysed by phosphoglycerate kinase: F5I99_17060.
Step 3: 3-Phospho-D-glyceroyl phosphate <=> D-Glyceraldehyde 3-phosphate. D-Glyceraldehyde 3-phosphate + Orthophosphate + NAD+ <=> 3-Phospho-D-glyceroyl phosphate + NADH + H+ (R01061, EC 1.2.1.12). Catalysed by glyceraldehyde 3-phosphate dehydrogenase (phosphorylating): F5I99_08235, gap (F5I99_09415).
Step 4: D-Glyceraldehyde 3-phosphate <=> Glycerone phosphate (R01015, EC 5.3.1.1). Catalysed by triosephosphate isomerase (TIM): F5I99_02760.
Step 5: D-Glyceraldehyde 3-phosphate + Glycerone phosphate <=> D-Fructose 1,6-bisphosphate. D-Fructose 1,6-bisphosphate <=> Glycerone phosphate + D-Glyceraldehyde 3-phosphate (R01068, EC 4.1.2.13). Catalysed by fructose-bisphosphate aldolase, class II: F5I99_09370, F5I99_17055.
Step 6: D-Fructose 1,6-bisphosphate => D-Fructose 6-phosphate. D-Fructose 1,6-bisphosphate + H2O <=> D-Fructose 6-phosphate + Orthophosphate (R00762, EC 3.1.3.11). Catalysed by fructose-1,6-bisphosphatase I / sedoheptulose-1,7-bisphosphatase: F5I99_09400; fructose-1,6-bisphosphatase I: F5I99_03225.
Step 7: D-Fructose 6-phosphate + D-Glyceraldehyde 3-phosphate <=> D-Erythrose 4-phosphate + D-Xylulose 5-phosphate (R01067, EC 2.2.1.1). Catalysed by transketolase: tkt (F5I99_09430), tkt (F5I99_17070).
Step 8: D-Erythrose 4-phosphate + Glycerone phosphate => Sedoheptulose 1,7-bisphosphate. Sedoheptulose 1,7-bisphosphate <=> Glycerone phosphate + D-Erythrose 4-phosphate (R01829, EC 4.1.2.13). Catalysed by fructose-bisphosphate aldolase, class II: F5I99_09370, F5I99_17055.
Step 9: From the product of step 7: D-Erythrose 4-phosphate + D-Fructose 6-phosphate <=> Sedoheptulose 7-phosphate + D-Glyceraldehyde 3-phosphate. Sedoheptulose 7-phosphate + D-Glyceraldehyde 3-phosphate <=> D-Erythrose 4-phosphate + D-Fructose 6-phosphate (R08575, EC 2.2.1.2). Catalysed by transaldolase: tal (F5I99_10565).
Step 10: From the product of step 8: Sedoheptulose 1,7-bisphosphate => Sedoheptulose 7-phosphate. Sedoheptulose 1,7-bisphosphate + H2O <=> Sedoheptulose 7-phosphate + Orthophosphate (R01845, EC 3.1.3.11, 3.1.3.37). Catalysed by fructose-1,6-bisphosphatase I / sedoheptulose-1,7-bisphosphatase: F5I99_09400.
Step 11: Sedoheptulose 7-phosphate + D-Glyceraldehyde 3-phosphate <=> D-Ribose 5-phosphate + D-Xylulose 5-phosphate (R01641, EC 2.2.1.1). Catalysed by transketolase: tkt.
Step 12: D-Ribose 5-phosphate <=> D-Ribulose 5-phosphate (R01056, EC 5.3.1.6). Catalysed by ribose 5-phosphate isomerase A: rpiA (F5I99_00885).
Step 13: From the product of step 11: D-Xylulose 5-phosphate <=> D-Ribulose 5-phosphate. D-Ribulose 5-phosphate <=> D-Xylulose 5-phosphate (R01529, EC 5.1.3.1). Catalysed by ribulose-phosphate 3-epimerase: F5I99_13875.
Step 14: D-Ribulose 5-phosphate => D-Ribulose 1,5-bisphosphate. ATP + D-Ribulose 5-phosphate <=> ADP + D-Ribulose 1,5-bisphosphate (R01523, EC 2.7.1.19). Catalysed by phosphoribulokinase: F5I99_09405.

Reaction sequence 2:
Step 1: Acetyl-CoA + Oxaloacetate <=> Citrate. Citrate + CoA <=> Acetyl-CoA + H2O + Oxaloacetate (R00351, EC 2.3.3.1, 2.3.3.5). Catalysed by citrate synthase: gltA (F5I99_06640); 2-methylcitrate synthase: prpC (F5I99_10820).
Step 2: Citrate => Isocitrate. Citrate <=> cis-Aconitate + H2O (R01325, EC 4.2.1.3). Catalysed by aconitate hydratase: acnA (F5I99_09185); aconitate hydratase 2 / 2-methylisocitrate dehydratase: acnB (F5I99_10895). Then: Isocitrate <=> cis-Aconitate + H2O (R01900, EC 4.2.1.3). Catalysed by aconitate hydratase: acnA; aconitate hydratase 2 / 2-methylisocitrate dehydratase: acnB. Alternatively: Citrate <=> Isocitrate (R01324, EC 4.2.1.3). Catalysed by aconitate hydratase: acnA; aconitate hydratase 2 / 2-methylisocitrate dehydratase: acnB.
Step 3: Isocitrate => 2-Oxoglutarate. Isocitrate + NADP+ <=> Oxalosuccinate + NADPH + H+ (R01899, EC 1.1.1.42). Catalysed by isocitrate dehydrogenase: F5I99_10050. Then: Oxalosuccinate <=> 2-Oxoglutarate + CO2 (R00268, EC 1.1.1.42). Catalysed by isocitrate dehydrogenase: F5I99_10050. Alternatively: Isocitrate + NADP+ <=> 2-Oxoglutarate + CO2 + NADPH + H+ (R00267, EC 1.1.1.42). Catalysed by isocitrate dehydrogenase: F5I99_10050.
Step 4: 2-Oxoglutarate + Enzyme N6-(lipoyl)lysine => [Dihydrolipoyllysine-residue succinyltransferase] S-succinyldihydrolipoyllysine. 2-Oxoglutarate + Thiamin diphosphate <=> 3-Carboxy-1-hydroxypropyl-ThPP + CO2 (R00621, EC 1.2.4.2). Catalysed by 2-oxoglutarate dehydrogenase E1 component: F5I99_06665. Then: 3-Carboxy-1-hydroxypropyl-ThPP + Enzyme N6-(lipoyl)lysine <=> [Dihydrolipoyllysine-residue succinyltransferase] S-succinyldihydrolipoyllysine + Thiamin diphosphate (R03316, EC 1.2.4.2). Catalysed by 2-oxoglutarate dehydrogenase E1 component: F5I99_06665. Alternatively: 2-Oxoglutarate + Enzyme N6-(lipoyl)lysine <=> [Dihydrolipoyllysine-residue succinyltransferase] S-succinyldihydrolipoyllysine + CO2 (R01700, EC 1.2.4.2). Catalysed by 2-oxoglutarate dehydrogenase E1 component: F5I99_06665.
Step 5: [Dihydrolipoyllysine-residue succinyltransferase] S-succinyldihydrolipoyllysine => Succinyl-CoA + Enzyme N6-(dihydrolipoyl)lysine. Succinyl-CoA + Enzyme N6-(dihydrolipoyl)lysine <=> CoA + [Dihydrolipoyllysine-residue succinyltransferase] S-succinyldihydrolipoyllysine (R02570, EC 2.3.1.61). Catalysed by 2-oxoglutarate dehydrogenase E2 component (dihydrolipoamide succinyltransferase): odhB (F5I99_06670).
Step 6: Enzyme N6-(dihydrolipoyl)lysine => Enzyme N6-(lipoyl)lysine. Enzyme N6-(dihydrolipoyl)lysine + NAD+ <=> Enzyme N6-(lipoyl)lysine + NADH + H+ (R07618, EC 1.8.1.4). Catalysed by dihydrolipoyl dehydrogenase: lpdA (F5I99_06675), F5I99_07805.
Step 7: Succinyl-CoA <=> Succinate. ATP + Succinate + CoA <=> ADP + Orthophosphate + Succinyl-CoA (R00405, EC 6.2.1.5). Catalysed by succinyl-CoA synthetase alpha subunit: sucD (F5I99_06685); succinyl-CoA synthetase beta subunit: sucC (F5I99_06680).
Step 8: Succinate <=> Fumarate. Quinone + Succinate <=> Hydroquinone + Fumarate (R02164, EC 1.3.5.1). Catalysed by succinate dehydrogenase flavoprotein subunit: F5I99_06655; succinate dehydrogenase iron-sulfur subunit: F5I99_06660; succinate dehydrogenase cytochrome b subunit: sdhC (F5I99_06645); succinate dehydrogenase membrane anchor subunit: sdhD (F5I99_06650).
Step 9: Fumarate <=> (S)-Malate. (S)-Malate <=> Fumarate + H2O (R01082, EC 4.2.1.2). Catalysed by fumarate hydratase, class I: F5I99_13610; fumarate hydratase, class II: F5I99_14770.
Step 10: (S)-Malate => Oxaloacetate. (S)-Malate + NAD+ <=> Oxaloacetate + NADH + H+ (R00342, EC 1.1.1.37). Catalysed by malate dehydrogenase: F5I99_14370. Alternatively: (S)-Malate + Quinone <=> Oxaloacetate + Hydroquinone (R00361, EC 1.1.5.4). Catalysed by malate dehydrogenase (quinone): mqo (F5I99_11400).

Reaction sequence 3:
Step 1: Oxaloacetate + Propanoyl-CoA <=> 2-Methylcitrate. 2-Methylcitrate + CoA <=> Propanoyl-CoA + Oxaloacetate + H2O (R00931, EC 2.3.3.5). Catalysed by 2-methylcitrate synthase: prpC.
Step 2: 2-Methylcitrate => 2-Methyl-trans-aconitate. 2-Methylcitrate <=> 2-Methyl-trans-aconitate + H2O (R11263, EC 4.2.1.117). Catalysed by 2-methylcitrate dehydratase (2-methyl-trans-aconitate forming): acnD (F5I99_10815).
Step 3: 2-Methyl-trans-aconitate <=> (Z)-But-2-ene-1,2,3-tricarboxylate (R11264, EC 5.3.3.-). Catalysed by 2-methylaconitate isomerase: prpF (F5I99_10810).
Step 4: (Z)-But-2-ene-1,2,3-tricarboxylate <=> (2S,3R)-3-Hydroxybutane-1,2,3-tricarboxylate. (2S,3R)-3-Hydroxybutane-1,2,3-tricarboxylate <=> (Z)-But-2-ene-1,2,3-tricarboxylate + H2O (R04425, EC 4.2.1.99). Catalysed by aconitate hydratase 2 / 2-methylisocitrate dehydratase: acnB; aconitate hydratase A / 2-methylisocitrate dehydratase: acnA.
Step 5: (2S,3R)-3-Hydroxybutane-1,2,3-tricarboxylate <=> Succinate. (2S,3R)-3-Hydroxybutane-1,2,3-tricarboxylate <=> Pyruvate + Succinate (R00409, EC 4.1.3.30). Catalysed by isocitrate/methylisocitrate lyase: F5I99_09745; methylisocitrate lyase: prpB (F5I99_10825).
Step 6: Succinate <=> Fumarate. Reaction R02164 (F5I99_06655, F5I99_06660, sdhC, sdhD), as in step 8 of reaction sequence 2.
Step 7: Fumarate <=> (S)-Malate. Reaction R01082 (F5I99_13610, F5I99_14770), as in step 9 of reaction sequence 2.
Step 8: (S)-Malate => Oxaloacetate. Reaction R00342 (F5I99_14370), as in step 10 of reaction sequence 2. Alternatively: Reaction R00361 (mqo), as in step 10 of reaction sequence 2.

Reaction sequence 4:
Step 1: Glycerone phosphate <=> D-Glyceraldehyde 3-phosphate. Reaction R01015 (F5I99_02760), as in step 4 of reaction sequence 1.
Step 2: D-Glyceraldehyde 3-phosphate <=> 3-Phospho-D-glyceroyl phosphate. Reaction R01061 (F5I99_08235, gap), as in step 3 of reaction sequence 1.
Step 3: 3-Phospho-D-glyceroyl phosphate <=> 3-Phospho-D-glycerate. Reaction R01512 (F5I99_17060), as in step 2 of reaction sequence 1.
Step 4: 3-Phospho-D-glycerate <=> 2-Phospho-D-glycerate. 2-Phospho-D-glycerate <=> 3-Phospho-D-glycerate (R01518, EC 5.4.2.12). Catalysed by 2,3-bisphosphoglycerate-independent phosphoglycerate mutase: F5I99_17850.
Step 5: 2-Phospho-D-glycerate <=> Phosphoenolpyruvate. 2-Phospho-D-glycerate <=> Phosphoenolpyruvate + H2O (R00658, EC 4.2.1.11). Catalysed by enolase 1/2/3: F5I99_15015.
Step 6: Phosphoenolpyruvate => Pyruvate. ATP + Pyruvate <=> ADP + Phosphoenolpyruvate (R00200, EC 2.7.1.40). Catalysed by pyruvate kinase: pyk (F5I99_00845), pyk (F5I99_09435).

Reaction sequence 5:
Step 1: Acetyl-CoA + Oxaloacetate <=> Citrate. Reaction R00351 (gltA, prpC), as in step 1 of reaction sequence 2.
Step 2: Citrate => cis-Aconitate. Reaction R01325 (acnA, acnB), as in step 2 of reaction sequence 2.
Step 3: cis-Aconitate => Isocitrate. Reaction R01900 (acnA, acnB), as in step 2 of reaction sequence 2.
Step 4: Isocitrate => Glyoxylate. Isocitrate <=> Succinate + Glyoxylate (R00479, EC 4.1.3.1). Catalysed by isocitrate/methylisocitrate lyase: F5I99_09745.
Step 5: Acetyl-CoA + Glyoxylate <=> (S)-Malate. (S)-Malate + CoA <=> Acetyl-CoA + H2O + Glyoxylate (R00472, EC 2.3.3.9). Catalysed by malate synthase: F5I99_16555.
Step 6: (S)-Malate <=> Oxaloacetate. Reaction R00342 (F5I99_14370), as in step 10 of reaction sequence 2.

Reaction sequence 6:
Step 1: Glycine + Lipoylprotein <=> [Protein]-S8-aminomethyldihydrolipoyllysine + CO2 (R03425, EC 1.4.4.2). Catalysed by glycine cleavage system P protein (glycine dehydrogenase): gcvP (F5I99_12970).
Step 2: [Protein]-S8-aminomethyldihydrolipoyllysine + Tetrahydrofolate <=> Dihydrolipoylprotein + 5,10-Methylenetetrahydrofolate + Ammonia (R04125, EC 2.1.2.10). Catalysed by glycine cleavage system T protein (aminomethyltransferase): gcvT (F5I99_01050), F5I99_18935, F5I99_18955.
Step 3: Dihydrolipoylprotein => Lipoylprotein. Dihydrolipoylprotein + NAD+ <=> Lipoylprotein + NADH + H+ (R03815, EC 1.8.1.4). Catalysed by dihydrolipoyl dehydrogenase: lpdA, F5I99_07805.
Step 4: From the substrate of step 2: Glycine + Tetrahydrofolate => Ammonia + 5,10-Methylenetetrahydrofolate. Glycine + Tetrahydrofolate + NAD+ <=> 5,10-Methylenetetrahydrofolate + Ammonia + CO2 + NADH + H+ (R01221, EC 1.4.1.27). Catalysed by glycine cleavage system P protein (glycine dehydrogenase): gcvP; dihydrolipoyl dehydrogenase: lpdA, F5I99_07805; glycine cleavage system T protein (aminomethyltransferase): gcvT, F5I99_18935, F5I99_18955; glycine cleavage system H protein: gcvH (F5I99_01055).

Reaction sequence 7:
Step 1: 3-Phospho-D-glycerate => 3-Phosphonooxypyruvate. 3-Phospho-D-glycerate + NAD+ <=> 3-Phosphonooxypyruvate + NADH + H+ (R01513, EC 1.1.1.95). Catalysed by D-3-phosphoglycerate dehydrogenase / 2-oxoglutarate reductase: F5I99_10495, serA (F5I99_16545).
Step 2: 3-Phosphonooxypyruvate => O-Phospho-L-serine. O-Phospho-L-serine + 2-Oxoglutarate <=> 3-Phosphonooxypyruvate + L-Glutamate (R04173, EC 2.6.1.52). Catalysed by phosphoserine aminotransferase: serC (F5I99_03835).
Step 3: O-Phospho-L-serine => L-Serine. O-Phospho-L-serine + H2O <=> L-Serine + Orthophosphate (R00582, EC 3.1.3.3). Catalysed by phosphoserine phosphatase: serB (F5I99_15575); phosphoserine / homoserine phosphotransferase: thrH (F5I99_10850).

Reaction sequence 8:
Step 1: Pyruvate + Thiamin diphosphate => 2-(alpha-Hydroxyethyl)thiamine diphosphate. Pyruvate + Thiamin diphosphate <=> 2-(alpha-Hydroxyethyl)thiamine diphosphate + CO2 (R00014, EC 1.2.4.1). Catalysed by pyruvate dehydrogenase E1 component: aceE (F5I99_03900).
Step 2: 2-(alpha-Hydroxyethyl)thiamine diphosphate + Enzyme N6-(lipoyl)lysine <=> [Dihydrolipoyllysine-residue acetyltransferase] S-acetyldihydrolipoyllysine + Thiamin diphosphate (R03270, EC 1.2.4.1). Catalysed by pyruvate dehydrogenase E1 component: aceE.
Step 3: [Dihydrolipoyllysine-residue acetyltransferase] S-acetyldihydrolipoyllysine => Acetyl-CoA + Enzyme N6-(dihydrolipoyl)lysine. Acetyl-CoA + Enzyme N6-(dihydrolipoyl)lysine <=> CoA + [Dihydrolipoyllysine-residue acetyltransferase] S-acetyldihydrolipoyllysine (R02569, EC 2.3.1.12). Catalysed by pyruvate dehydrogenase E2 component (dihydrolipoyllysine-residue acetyltransferase): aceF (F5I99_03905).
Alternative to steps 1-3: Pyruvate => Acetyl-CoA. Pyruvate + CoA + NAD+ <=> Acetyl-CoA + CO2 + NADH + H+ (R00209, EC 1.2.1.104). Catalysed by pyruvate dehydrogenase E1 component: aceE; dihydrolipoyl dehydrogenase: lpdA, F5I99_07805; pyruvate dehydrogenase E2 component (dihydrolipoyllysine-residue acetyltransferase): aceF. Alternatively: 2 Reduced ferredoxin + Acetyl-CoA + CO2 + 2 H+ <=> 2 Oxidized ferredoxin + Pyruvate + CoA (R01196, EC 1.2.7.1). Catalysed by pyruvate-ferredoxin/flavodoxin oxidoreductase: nifJ (F5I99_05330). Alternatively: Pyruvate + CoA + Oxidized flavodoxin <=> Acetyl-CoA + CO2 + Reduced flavodoxin (R10866, EC 1.2.8.1). Catalysed by pyruvate-ferredoxin/flavodoxin oxidoreductase: nifJ.
Step 4: Enzyme N6-(dihydrolipoyl)lysine => Enzyme N6-(lipoyl)lysine. Reaction R07618 (lpdA, F5I99_07805), as in step 6 of reaction sequence 2.

Reaction sequence 9:
Step 1: Acetyl-CoA <=> Acetyl phosphate. Acetyl-CoA + Orthophosphate <=> CoA + Acetyl phosphate (R00230, EC 2.3.1.8). Catalysed by phosphate acetyltransferase: F5I99_03145.
Step 2: Acetyl phosphate <=> Acetate. ATP + Acetate <=> ADP + Acetyl phosphate (R00315, EC 2.7.2.1). Catalysed by acetate kinase: F5I99_03140.

Reaction sequence 10 (genes listed for only part of it):
Step 1: alpha-D-Glucose => alpha-D-Glucose 6-phosphate. Reaction R01786 or R02189 or R09085. No gene is listed for this step.
Step 2: alpha-D-Glucose 6-phosphate <=> D-Fructose 6-phosphate (R13199, EC 5.3.1.9). Catalysed by glucose-6-phosphate isomerase: F5I99_06985.
Step 3: D-Fructose 6-phosphate => D-Fructose 1,6-bisphosphate. ATP + D-Fructose 6-phosphate <=> ADP + D-Fructose 1,6-bisphosphate (R00756, EC 2.7.1.11). Catalysed by 6-phosphofructokinase 1: pfkA (F5I99_00640).
Step 4: D-Fructose 1,6-bisphosphate <=> Glycerone phosphate + D-Glyceraldehyde 3-phosphate. Reaction R01068 (F5I99_09370, F5I99_17055), as in step 5 of reaction sequence 1.
Step 5: Glycerone phosphate <=> D-Glyceraldehyde 3-phosphate. Reaction R01015 (F5I99_02760), as in step 4 of reaction sequence 1.
Step 6: D-Glyceraldehyde 3-phosphate <=> 3-Phospho-D-glyceroyl phosphate. Reaction R01061 (F5I99_08235, gap), as in step 3 of reaction sequence 1.
Step 7: 3-Phospho-D-glyceroyl phosphate <=> 3-Phospho-D-glycerate. Reaction R01512 (F5I99_17060), as in step 2 of reaction sequence 1.
Step 8: 3-Phospho-D-glycerate <=> 2-Phospho-D-glycerate. Reaction R01518 (F5I99_17850), as in step 4 of reaction sequence 4.
Step 9: 2-Phospho-D-glycerate <=> Phosphoenolpyruvate. Reaction R00658 (F5I99_15015), as in step 5 of reaction sequence 4.
Step 10: Phosphoenolpyruvate => Pyruvate. Reaction R00200 (pyk), as in step 6 of reaction sequence 4.

Reaction sequence 11 (genes listed for only part of it):
Step 1: Acetyl-CoA <=> Pyruvate. Reaction R01196 (nifJ), as in the alternative to steps 1-3 of reaction sequence 8. Alternatively: Reaction R10866 (nifJ), as in the alternative to steps 1-3 of reaction sequence 8.
Step 2: Pyruvate => Phosphoenolpyruvate. ATP + Pyruvate + H2O <=> AMP + Phosphoenolpyruvate + Orthophosphate (R00199, EC 2.7.9.2). Catalysed by pyruvate, water dikinase: ppsA (F5I99_09985).
Step 3: Phosphoenolpyruvate => Oxaloacetate. Orthophosphate + Oxaloacetate <=> H2O + Phosphoenolpyruvate + CO2 (R00345, EC 4.1.1.31). Catalysed by phosphoenolpyruvate carboxylase: F5I99_03070.
Step 4: Oxaloacetate <=> (S)-Malate. Reaction R00342 (F5I99_14370), as in step 10 of reaction sequence 2.
Step 5: (S)-Malate <=> Fumarate. Reaction R01082 (F5I99_13610, F5I99_14770), as in step 9 of reaction sequence 2.
Step 6: Fumarate <=> Succinate. Reaction R02164 (F5I99_06655, F5I99_06660, sdhC, sdhD), as in step 8 of reaction sequence 2.
Step 7: Succinate <=> Succinyl-CoA. Reaction R00405 (sucD, sucC), as in step 7 of reaction sequence 2.
Step 8: Succinyl-CoA <=> 2-Oxoglutarate. Reaction R01197. No gene is listed for this step.
Step 9: 2-Oxoglutarate <=> Isocitrate. Reaction R00267 (F5I99_10050), as in step 3 of reaction sequence 2.
Step 10: Isocitrate => cis-Aconitate. Reaction R01900 (acnA, acnB), as in step 2 of reaction sequence 2.
Step 11: cis-Aconitate => Citrate. Reaction R01325 (acnA, acnB), as in step 2 of reaction sequence 2.
Step 12: Citrate => (3S)-Citryl-CoA. Reaction R01322. No gene is listed for this step.
Step 13: (3S)-Citryl-CoA => Oxaloacetate + Acetyl-CoA. Reaction R00354. No gene is listed for this step.

Reaction sequence 12 (genes listed for only part of it):
Step 1: D-Ribulose 1,5-bisphosphate => 2-Phosphoglycolate + 3-Phospho-D-glycerate. D-Ribulose 1,5-bisphosphate + Oxygen <=> 3-Phospho-D-glycerate + 2-Phosphoglycolate (R03140, EC 4.1.1.39). Catalysed by ribulose-bisphosphate carboxylase large chain: F5I99_09385.
Step 2: 2-Phosphoglycolate => Glycolate. Reaction R01334. No gene is listed for this step.
Step 3: Glycolate + Oxygen => Glyoxylate + Hydrogen peroxide. Reaction R00475. No gene is listed for this step.
Step 4: Hydrogen peroxide => Oxygen. 2 Hydrogen peroxide <=> Oxygen + 2 H2O (R00009, EC 1.11.1.6). Catalysed by catalase: F5I99_14000.
Step 5: From the product of step 3: Glyoxylate + L-Glutamate => 2-Oxoglutarate + Glycine. Reaction R00372. No gene is listed for this step.
Step 6: Glycine => L-Serine. 5,10-Methylenetetrahydrofolate + Glycine + H2O <=> Tetrahydrofolate + L-Serine (R00945, EC 2.1.2.1). Catalysed by glycine hydroxymethyltransferase: F5I99_01545, F5I99_12220.
Step 7: L-Serine + Glyoxylate => Hydroxypyruvate + Glycine. Reaction R00588. No gene is listed for this step.
Step 8: Hydroxypyruvate => D-Glycerate. D-Glycerate + NAD+ <=> Hydroxypyruvate + NADH + H+ (R01388, EC 1.1.1.29). Catalysed by glycerate dehydrogenase: F5I99_12030.
Step 9: D-Glycerate => 3-Phospho-D-glycerate. ATP + D-Glycerate <=> ADP + 3-Phospho-D-glycerate (R01514, EC 2.7.1.31). Catalysed by D-glycerate 3-kinase: F5I99_14755.
Step 10: From the product of step 7: Glycine => Ammonia. Reaction R01221 (gcvP, lpdA, F5I99_07805, gcvT, F5I99_18935, F5I99_18955, gcvH), as in step 4 of reaction sequence 6.

Further reactions:
Acetyl-CoA => Malonyl-CoA. ATP + Acetyl-CoA + HCO3- <=> ADP + Orthophosphate + Malonyl-CoA (R00742, EC 6.4.1.2). Catalysed by acetyl-CoA carboxylase, biotin carboxylase subunit: accC (F5I99_03185); acetyl-CoA carboxylase carboxyl transferase subunit alpha: accA (F5I99_15030); acetyl-CoA carboxylase carboxyl transferase subunit beta: F5I99_10940; acetyl-CoA carboxylase biotin carboxyl carrier protein: F5I99_03190.
3-Hydroxypropionyl-CoA => Propenoyl-CoA. 3-Hydroxypropionyl-CoA <=> Propenoyl-CoA + H2O (R03045, EC 4.2.1.17). Catalysed by 3-hydroxyacyl-CoA dehydrogenase / enoyl-CoA hydratase / 3-hydroxybutyryl-CoA epimerase / enoyl-CoA isomerase: fadB (F5I99_15410).
Crotonoyl-CoA <=> (S)-3-Hydroxybutanoyl-CoA. (S)-3-Hydroxybutanoyl-CoA <=> Crotonoyl-CoA + H2O (R03026, EC 4.2.1.17). Catalysed by 3-hydroxyacyl-CoA dehydrogenase / enoyl-CoA hydratase / 3-hydroxybutyryl-CoA epimerase / enoyl-CoA isomerase: fadB.
(S)-3-Hydroxybutanoyl-CoA <=> Acetoacetyl-CoA. (S)-3-Hydroxybutanoyl-CoA + NAD+ <=> Acetoacetyl-CoA + NADH + H+ (R01975, EC 1.1.1.35). Catalysed by 3-hydroxyacyl-CoA dehydrogenase / enoyl-CoA hydratase / 3-hydroxybutyryl-CoA epimerase / enoyl-CoA isomerase: fadB.
Acetoacetyl-CoA <=> Acetyl-CoA. 2 Acetyl-CoA <=> CoA + Acetoacetyl-CoA (R00238, EC 2.3.1.9). Catalysed by acetyl-CoA C-acetyltransferase: F5I99_02860, F5I99_07205, F5I99_07900, F5I99_15475.
Acetoacetyl-CoA <=> (R)-3-Hydroxybutanoyl-CoA. (R)-3-Hydroxybutanoyl-CoA + NADP+ <=> Acetoacetyl-CoA + NADPH + H+ (R01977, EC 1.1.1.36). Catalysed by acetoacetyl-CoA reductase: phbB (F5I99_13560).
(R)-3-Hydroxybutanoyl-CoA <=> Crotonoyl-CoA. (R)-3-Hydroxybutanoyl-CoA <=> Crotonoyl-CoA + H2O (R03027, EC 4.2.1.55). Catalysed by 3-hydroxybutyryl-CoA dehydratase: F5I99_05480.
Acetate => Acetyl-CoA. ATP + Acetate + CoA <=> AMP + Diphosphate + Acetyl-CoA (R00235, EC 6.2.1.1). Catalysed by acetyl-CoA synthetase: acs (F5I99_02480), F5I99_07870.
10-Formyltetrahydrofolate => 5,10-Methenyltetrahydrofolate. 5,10-Methenyltetrahydrofolate + H2O <=> 10-Formyltetrahydrofolate + H+ (R01655, EC 3.5.4.9). Catalysed by methylenetetrahydrofolate dehydrogenase (NADP+) / methenyltetrahydrofolate cyclohydrolase: folD (F5I99_08540), folD (F5I99_18985).
5,10-Methenyltetrahydrofolate => 5,10-Methylenetetrahydrofolate. 5,10-Methylenetetrahydrofolate + NADP+ <=> 5,10-Methenyltetrahydrofolate + NADPH (R01220, EC 1.5.1.5). Catalysed by methylenetetrahydrofolate dehydrogenase (NADP+) / methenyltetrahydrofolate cyclohydrolase: folD.
3-Oxopropanoate => Acetyl-CoA. 3-Oxopropanoate + CoA + NAD+ <=> Acetyl-CoA + CO2 + NADH + H+ (R00705, EC 1.2.1.18, 1.2.1.27). Catalysed by malonate-semialdehyde dehydrogenase (acetylating) / methylmalonate-semialdehyde dehydrogenase: F5I99_04170, F5I99_07910, F5I99_18510.
3-Oxopropanoate => Acetyl-CoA. 3-Oxopropanoate + CoA + NADP+ <=> Acetyl-CoA + CO2 + NADPH + H+ (R00706, EC 1.2.1.18). Catalysed by malonate-semialdehyde dehydrogenase (acetylating) / methylmalonate-semialdehyde dehydrogenase: F5I99_04170, F5I99_07910, F5I99_18510.
Oxaloacetate => Phosphoenolpyruvate. ATP + Oxaloacetate <=> ADP + Phosphoenolpyruvate + CO2 (R00341, EC 4.1.1.49). Catalysed by phosphoenolpyruvate carboxykinase (ATP): F5I99_00945.
(S)-Malate <=> Pyruvate + CO2. (S)-Malate + NADP+ <=> Pyruvate + CO2 + NADPH + H+ (R00216, EC 1.1.1.40). Catalysed by malate dehydrogenase (oxaloacetate-decarboxylating)(NADP+): F5I99_16420.
L-Serine => O-Acetyl-L-serine. L-Serine + Acetyl-CoA <=> O-Acetyl-L-serine + CoA (R00586, EC 2.3.1.30). Catalysed by serine O-acetyltransferase: F5I99_06875, F5I99_06940, cysE (F5I99_14505).
D-Ribose 5-phosphate <=> 5-Phospho-alpha-D-ribose 1-diphosphate. ATP + D-Ribose 5-phosphate <=> AMP + 5-Phospho-alpha-D-ribose 1-diphosphate (R01049, EC 2.7.6.1). Catalysed by ribose-phosphate pyrophosphokinase: F5I99_04565, F5I99_15530, F5I99_16930.
Crotonoyl-CoA => Butanoyl-CoA. Butanoyl-CoA + NAD+ <=> Crotonoyl-CoA + NADH + H+ (R01171, EC 1.3.1.44). Catalysed by enoyl-[acyl-carrier protein] reductase / trans-2-enoyl-CoA reductase (NAD+): F5I99_05490.
2-Oxoglutarate => Succinyl-CoA. 2-Oxoglutarate + CoA + NAD+ <=> Succinyl-CoA + CO2 + NADH + H+ (R08549, EC 1.2.1.105). Catalysed by 2-oxoglutarate dehydrogenase E1 component: F5I99_06665; dihydrolipoyl dehydrogenase: lpdA, F5I99_07805; 2-oxoglutarate dehydrogenase E2 component (dihydrolipoamide succinyltransferase): odhB.
alpha-D-Glucose 6-phosphate <=> beta-D-Fructose 6-phosphate (R02740, EC 5.3.1.9). Catalysed by glucose-6-phosphate isomerase: F5I99_06985.
L-Serine => Ammonia + Pyruvate. L-Serine <=> Pyruvate + Ammonia (R00220, EC 4.3.1.17, 4.3.1.19). Catalysed by L-serine dehydratase: F5I99_12190; threonine dehydratase: ilvA (F5I99_00880).
Formate => CO2. Formate + NAD+ <=> H+ + CO2 + NADH (R00519, EC 1.17.1.9). Catalysed by formate dehydrogenase major subunit: F5I99_06025, F5I99_12250; formate dehydrogenase iron-sulfur subunit: F5I99_06030; formate dehydrogenase subunit gamma: F5I99_06035; formate dehydrogenase beta subunit: F5I99_12255.
Formaldehyde => Formate. S-Formylglutathione + H2O <=> Formate + Glutathione (R00527, EC 3.1.2.12). Catalysed by S-formylglutathione hydrolase: fghA (F5I99_12165).
Formaldehyde => Formate. Formaldehyde + NAD+ + H2O <=> Formate + NADH + H+ (R00604, EC 1.2.1.46). Catalysed by glutathione-independent formaldehyde dehydrogenase: fdhA (F5I99_12405).
Formaldehyde => Formate. S-(Hydroxymethyl)glutathione + NAD+ <=> S-Formylglutathione + NADH + H+ (R06983, EC 1.1.1.284). Catalysed by S-(hydroxymethyl)glutathione dehydrogenase / alcohol dehydrogenase: F5I99_12170.

Name of this pathway: Carbon metabolism - Nitrincola iocasae
KEGG pathway nik01200
Class: Pathway map

Carbon metabolism is the most basic aspect of life. This map presents an overall view of central carbon metabolism, where the number of carbons is shown for each compound denoted by a circle, excluding a cofactor (CoA, CoM, THF, or THMPT) that is replaced by an asterisk. The map contains carbon utilization pathways of glycolysis (map00010), pentose phosphate pathway (map00030), and citrate cycle (map00020), and six known carbon fixation pathways (map00710 and map00720) as well as some pathways of methane metabolism (map00680). The six carbon fixation pathways are: (1) reductive pentose phosphate cycle (Calvin cycle) in plants and cyanobacteria that perform oxygenic photosynthesis, (2) reductive citrate cycle in photosynthetic green sulfur bacteria and some chemolithoautotrophs, (3) 3-hydroxypropionate bi-cycle in photosynthetic green nonsulfur bacteria, two variants of 4-hydroxybutyrate pathways in Crenarchaeota called (4) hydroxypropionate-hydroxybutyrate cycle and (5) dicarboxylate-hydroxybutyrate cycle, and (6) reductive acetyl-CoA pathway in methanogenic bacteria.

Modules complete in this genome:
Serine biosynthesis, glycerate-3P => serine (M00020)
Citrate cycle, first carbon oxidation, oxaloacetate => 2-oxoglutarate (M00010)
Citrate cycle, second carbon oxidation, 2-oxoglutarate => oxaloacetate (M00011)
Glyoxylate cycle (M00012)
Glycolysis, core module involving three-carbon compounds (M00002)
PRPP biosynthesis, ribose-5P => PRPP (M00005)
Pentose phosphate pathway, non-oxidative phase, fructose-6P => ribose-5P (M00007)
Citrate cycle (TCA cycle, Krebs cycle) (M00009)
Glycine cleavage system (M00621)
Phosphate acetyltransferase-acetate kinase pathway, acetyl-CoA => acetate (M00579)
CAM (Crassulacean acid metabolism), dark (M00168)
Pyruvate oxidation, pyruvate => acetyl-CoA (M00307)
Reductive pentose phosphate cycle (Calvin cycle) (M00165)
Methylcitrate cycle (M00982)
